Nitrotoluene degradation in Capnocytophaga ochracea DSM 7271
Subsystem of 521097.5 (emmamglass/PATHGENN), a genome-scale metabolic model of Capnocytophaga ochracea DSM 7271. It holds 3 reactions and 2 genes.
The model file names no subsystems; reactions are grouped by the subsystem or pathway that their identifiers have in BiGG, VMH, KEGG or MetaCyc, so a group may be only a fragment of its pathway.
Gene identifiers with a prefix, such as poi:BOP93_21200, appear to be sequence matches in KEGG and can belong to other species.

reaction | equation | compartment | EC | gene rule | PMID
rxn07804_c: rxn07804 | Trinitrotoluene + 2 NADPH + 2 H+ ⇌ 4-Hydroxylamino-2,6-dinitrotoluene + H2O + 2 NADP | cytosol | 1.-.-.- | poi:BOP93_21200 or coc:Coch_0484 | -
rxn07807_c: rxn07807 | 2 NADH + 2 H+ + Trinitrotoluene ⇌ H2O + 2 NAD + 4-Hydroxylamino-2,6-dinitrotoluene | cytosol | 1.-.-.- | poi:BOP93_21200 or coc:Coch_0484 | -
rxn07832_c: rxn07832 | 2 NADH + 2 H+ + Trinitrotoluene ⇌ 2-Hydroxylamino-4,6-dinitrotoluene + H2O + 2 NAD | cytosol | 1.-.-.- | poi:BOP93_21200 or coc:Coch_0484 | -